Pathway: Biosynthesis of cofactors - Yersinia enterocolitica 2516-87 (part 2 of 2)
KEGG pathway yet01240
Organism: Yersinia enterocolitica 2516-87 (Prokaryotes > Bacteria > Enterobacteria > Yersinia)
Projected from a reference pathway through KEGG orthologs, so not all of it need apply to this organism.

Pyrimidine ribonucleotide biosynthesis, UMP => UDP/UTP,CDP/CTP (module M00052, complete in this genome)
2) UDP <=> UTP. ATP + UDP <=> ADP + UTP (R00156, EC 2.7.4.6). Catalysed by nucleoside-diphosphate kinase: ndk (CH48_541).
3) UTP => CTP. ATP + UTP + Ammonia <=> ADP + Orthophosphate + CTP (R00571, EC 6.3.4.2). Catalysed by CTP synthase: pyrG (CH48_859). Alternatively: ATP + UTP + L-Glutamine + H2O <=> ADP + Orthophosphate + CTP + L-Glutamate (R00573, EC 6.3.4.2). Catalysed by CTP synthase: pyrG.
4) CTP <=> CDP. ATP + CDP <=> ADP + CTP (R00570, EC 2.7.4.6). Catalysed by nucleoside-diphosphate kinase: ndk.

NAD biosynthesis, aspartate => quinolinate => NAD (module M00115, complete in this genome)
1) L-Aspartate => Iminoaspartate. L-Aspartate + Oxygen <=> Iminoaspartate + Hydrogen peroxide (R00481, EC 1.4.3.16). Catalysed by L-aspartate oxidase: nadB (CH48_599).
2) Iminoaspartate => Quinolinate. Quinolinate + 2 H2O + Orthophosphate <=> Iminoaspartate + Glycerone phosphate (R04292, EC 2.5.1.72). Catalysed by quinolinate synthase: nadA (CH48_2903).
3) Quinolinate => Nicotinate D-ribonucleotide. Nicotinate D-ribonucleotide + Diphosphate + CO2 <=> Quinolinate + 5-Phospho-alpha-D-ribose 1-diphosphate (R03348, EC 2.4.2.19). Catalysed by nicotinate-nucleotide pyrophosphorylase (carboxylating): nadC (CH48_913).
4) Nicotinate D-ribonucleotide => Deamino-NAD+. ATP + Nicotinate D-ribonucleotide <=> Diphosphate + Deamino-NAD+ (R03005, EC 2.7.7.18). Catalysed by nicotinate-nucleotide adenylyltransferase: nadD (CH48_2815).
5) Deamino-NAD+ => NAD+. ATP + Deamino-NAD+ + L-Glutamine + H2O <=> AMP + Diphosphate + NAD+ + L-Glutamate (R00257, EC 6.3.5.1). Catalysed by NAD+ synthase (glutamine-hydrolysing): nadE (CH48_573).

Pantothenate biosynthesis, valine/L-aspartate => pantothenate (module M00119, complete in this genome)
1) L-Valine <=> 3-Methyl-2-oxobutanoic acid. L-Valine + 2-Oxoglutarate <=> 3-Methyl-2-oxobutanoic acid + L-Glutamate (R01214, EC 2.6.1.42). Catalysed by branched-chain amino acid aminotransferase: ilvE (CH48_1837).
2) 3-Methyl-2-oxobutanoic acid => 2-Dehydropantoate. 5,10-Methylenetetrahydrofolate + 3-Methyl-2-oxobutanoic acid + H2O <=> Tetrahydrofolate + 2-Dehydropantoate (R01226, EC 2.1.2.11). Catalysed by 3-methyl-2-oxobutanoate hydroxymethyltransferase: panB (CH48_886).
3) 2-Dehydropantoate => (R)-Pantoate. (R)-Pantoate + NADP+ <=> 2-Dehydropantoate + NADPH + H+ (R02472, EC 1.1.1.169). Catalysed by 2-dehydropantoate 2-reductase: CH48_2688, CH48_3216.
4) New starting compound: L-Aspartate => beta-Alanine. L-Aspartate <=> beta-Alanine + CO2 (R00489, EC 4.1.1.11). Catalysed by aspartate 1-decarboxylase: panD (CH48_888).
5) (R)-Pantoate + beta-Alanine => Pantothenate. ATP + (R)-Pantoate + beta-Alanine <=> AMP + Diphosphate + Pantothenate (R02473, EC 6.3.2.1). Catalysed by pantoate--beta-alanine ligase: panC (CH48_887).

Coenzyme A biosynthesis, pantothenate => CoA (module M00120, complete in this genome)
1) Pantothenate => D-4'-Phosphopantothenate. ATP + Pantothenate <=> ADP + D-4'-Phosphopantothenate (R03018, EC 2.7.1.33). Catalysed by type I pantothenate kinase: coaA (CH48_1981).
2) D-4'-Phosphopantothenate => (R)-4'-Phosphopantothenoyl-L-cysteine. CTP + D-4'-Phosphopantothenate + L-Cysteine <=> CMP + Diphosphate + (R)-4'-Phosphopantothenoyl-L-cysteine (R04231, EC 6.3.2.5). Catalysed by phosphopantothenoylcysteine decarboxylase / phosphopantothenate---cysteine ligase: coaBC (CH48_1743).
3) (R)-4'-Phosphopantothenoyl-L-cysteine => Pantetheine 4'-phosphate. (R)-4'-Phosphopantothenoyl-L-cysteine <=> Pantetheine 4'-phosphate + CO2 (R03269, EC 4.1.1.36). Catalysed by phosphopantothenoylcysteine decarboxylase / phosphopantothenate---cysteine ligase: coaBC.
4) Pantetheine 4'-phosphate => Dephospho-CoA. ATP + Pantetheine 4'-phosphate <=> Diphosphate + Dephospho-CoA (R03035, EC 2.7.7.3). Catalysed by pantetheine-phosphate adenylyltransferase: coaD (CH48_1748).
5) Dephospho-CoA => CoA. ATP + Dephospho-CoA <=> ADP + CoA (R00130, EC 2.7.1.24). Catalysed by dephospho-CoA kinase: coaE (CH48_918).

Biotin biosynthesis, pimeloyl-ACP/CoA => biotin (module M00123, complete in this genome)
1) Pimeloyl-[acyl-carrier protein] => 8-Amino-7-oxononanoate. Pimeloyl-[acyl-carrier protein] + L-Alanine <=> 8-Amino-7-oxononanoate + Acyl-carrier protein + CO2 (R10124, EC 2.3.1.47). Catalysed by 8-amino-7-oxononanoate synthase: bioF (CH48_2966).
2) New starting compound: Pimeloyl-CoA => 8-Amino-7-oxononanoate. Pimeloyl-CoA + L-Alanine <=> 8-Amino-7-oxononanoate + CoA + CO2 (R03210, EC 2.3.1.47). Catalysed by 8-amino-7-oxononanoate synthase: bioF.
3) 8-Amino-7-oxononanoate => 7,8-Diaminononanoate. S-Adenosyl-L-methionine + 8-Amino-7-oxononanoate <=> S-Adenosyl-4-methylthio-2-oxobutanoate + 7,8-Diaminononanoate (R03231, EC 2.6.1.62). Catalysed by adenosylmethionine---8-amino-7-oxononanoate aminotransferase: bioA (CH48_2964).
4) 7,8-Diaminononanoate => Dethiobiotin. ATP + 7,8-Diaminononanoate + CO2 <=> ADP + Orthophosphate + Dethiobiotin (R03182, EC 6.3.3.3). Catalysed by dethiobiotin synthetase: bioD (CH48_2968), bioD (CH48_3825).
5) Dethiobiotin => Biotin. Dethiobiotin + Sulfur donor + 2 S-Adenosyl-L-methionine + 2 e- + 2 H+ <=> Biotin + 2 L-Methionine + 2 5'-Deoxyadenosine (R01078, EC 2.8.1.6). Catalysed by biotin synthase: bioB (CH48_2965).

Molybdenum cofactor biosynthesis, GTP => molybdenum cofactor (module M00880, complete in this genome)
1) GTP => (8S)-3',8-Cyclo-7,8-dihydroguanosine 5'-triphosphate. GTP + S-Adenosyl-L-methionine + Reduced acceptor <=> (8S)-3',8-Cyclo-7,8-dihydroguanosine 5'-triphosphate + 5'-Deoxyadenosine + L-Methionine + Acceptor (R09394, EC 4.1.99.22). Catalysed by GTP 3',8-cyclase: moaA (CH48_2973).
2) (8S)-3',8-Cyclo-7,8-dihydroguanosine 5'-triphosphate => Precursor Z. (8S)-3',8-Cyclo-7,8-dihydroguanosine 5'-triphosphate + H2O <=> Precursor Z + Diphosphate (R11372, EC 4.6.1.17). Catalysed by cyclic pyranopterin monophosphate synthase: moaC (CH48_2974).
3) Precursor Z => Molybdopterin. Precursor Z + 2 Thiocarboxy-[sulfur-carrier protein] <=> Molybdopterin + 2 Sulfur-carrier protein (R09395, EC 2.8.1.12). Catalysed by molybdopterin synthase catalytic subunit: moaE (CH48_2976).
4) Molybdopterin => Adenylated molybdopterin. ATP + Molybdopterin <=> Diphosphate + Adenylated molybdopterin (R09726, EC 2.7.7.75). Catalysed by molybdopterin adenylyltransferase: mog (CH48_998).
5) Adenylated molybdopterin => Molybdoenzyme molybdenum cofactor. Adenylated molybdopterin + Molybdate <=> Molybdoenzyme molybdenum cofactor + AMP + H2O (R09735, EC 2.10.1.1). Catalysed by molybdopterin molybdotransferase: CH48_3044.

Adenine ribonucleotide biosynthesis, IMP => ADP,ATP (module M00049, complete in this genome)
1) IMP => N6-(1,2-Dicarboxyethyl)-AMP. GTP + IMP + L-Aspartate <=> GDP + Orthophosphate + N6-(1,2-Dicarboxyethyl)-AMP (R01135, EC 6.3.4.4). Catalysed by adenylosuccinate synthase: purA (CH48_1212).
2) N6-(1,2-Dicarboxyethyl)-AMP => AMP. N6-(1,2-Dicarboxyethyl)-AMP <=> Fumarate + AMP (R01083, EC 4.3.2.2). Catalysed by adenylosuccinate lyase: purB (CH48_4111).
3) AMP => ADP. ATP + AMP <=> 2 ADP (R00127, EC 2.7.4.3). Catalysed by adenylate kinase: adk (CH48_2748).
4) ADP => ATP. ATP + NDP <=> ADP + Nucleoside triphosphate (R00331, EC 2.7.4.6). Catalysed by nucleoside-diphosphate kinase: ndk.

C1-unit interconversion, prokaryotes (module M00140, complete in this genome)
1) Tetrahydrofolate => 5,10-Methylenetetrahydrofolate. 5,10-Methylenetetrahydrofolate + Glycine + H2O <=> Tetrahydrofolate + L-Serine (R00945, EC 2.1.2.1). Catalysed by glycine hydroxymethyltransferase: CH48_563.
2) 5,10-Methylenetetrahydrofolate <=> 5,10-Methenyltetrahydrofolate. 5,10-Methylenetetrahydrofolate + NADP+ <=> 5,10-Methenyltetrahydrofolate + NADPH (R01220, EC 1.5.1.5). Catalysed by methylenetetrahydrofolate dehydrogenase (NADP+) / methenyltetrahydrofolate cyclohydrolase: folD (CH48_2781).
3) 5,10-Methenyltetrahydrofolate <=> 10-Formyltetrahydrofolate. 5,10-Methenyltetrahydrofolate + H2O <=> 10-Formyltetrahydrofolate + H+ (R01655, EC 3.5.4.9). Catalysed by methylenetetrahydrofolate dehydrogenase (NADP+) / methenyltetrahydrofolate cyclohydrolase: folD.
4) 10-Formyltetrahydrofolate => Tetrahydrofolate. Tetrahydrofolate + Formate + ATP <=> ADP + Orthophosphate + 10-Formyltetrahydrofolate (R00943, EC 6.3.4.3). Catalysed by formate--tetrahydrofolate ligase: CH48_3854.

Lipoic acid biosynthesis, plants and bacteria, octanoyl-ACP => dihydrolipoyl-E2/H (module M00881, complete in this genome)
1) Octanoyl-[acp] => [Lipoyl-carrier protein E2]-N6-octanoyl-L-lysine. Octanoyl-[acp] + Lipoyl-carrier protein E2 <=> [Lipoyl-carrier protein E2]-N6-octanoyl-L-lysine + Acyl-carrier protein (R12427, EC 2.3.1.181). Catalysed by lipoyl(octanoyl) transferase: lipB (CH48_2807).
2) [Lipoyl-carrier protein E2]-N6-octanoyl-L-lysine => Enzyme N6-(dihydrolipoyl)lysine. [Lipoyl-carrier protein E2]-N6-octanoyl-L-lysine + [Fe-S] cluster scaffold protein carrying a [4Fe-4S]2+ cluster + 2 S-Adenosyl-L-methionine + 2 Reduced [2Fe-2S] ferredoxin + 8 H+ <=> Enzyme N6-(dihydrolipoyl)lysine + [Fe-S] cluster scaffold protein + 2 Hydrogen sulfide + 4 Fe2+ + 2 L-Methionine + 2 5'-Deoxyadenosine + 2 Oxidized [2Fe-2S] ferredoxin (R12423, EC 2.8.1.8). Catalysed by lipoyl synthase: lipA (CH48_2806).
3) From the substrate of step 1: Octanoyl-[acp] => [Glycine cleavage system H]-N6-octanoyl-L-lysine. Octanoyl-[acp] + Glycine cleavage system H <=> [Glycine cleavage system H]-N6-octanoyl-L-lysine + Acyl-carrier protein (R12428, EC 2.3.1.181). Catalysed by lipoyl(octanoyl) transferase: lipB.
4) [Glycine cleavage system H]-N6-octanoyl-L-lysine => Dihydrolipoylprotein. [Glycine cleavage system H]-N6-octanoyl-L-lysine + [Fe-S] cluster scaffold protein carrying a [4Fe-4S]2+ cluster + 2 S-Adenosyl-L-methionine + 2 Reduced [2Fe-2S] ferredoxin + 8 H+ <=> Dihydrolipoylprotein + [Fe-S] cluster scaffold protein + 2 Hydrogen sulfide + 4 Fe2+ + 2 L-Methionine + 2 5'-Deoxyadenosine + 2 Oxidized [2Fe-2S] ferredoxin (R12424, EC 2.8.1.8). Catalysed by lipoyl synthase: lipA.

Glutathione biosynthesis, glutamate => glutathione (module M00118, complete in this genome)
1) L-Glutamate => gamma-L-Glutamyl-L-cysteine. ATP + L-Glutamate + L-Cysteine <=> ADP + Orthophosphate + gamma-L-Glutamyl-L-cysteine (R00894, EC 6.3.2.2). Catalysed by glutamate---cysteine ligase: gshA (CH48_2548).
2) gamma-L-Glutamyl-L-cysteine => Glutathione. ATP + gamma-L-Glutamyl-L-cysteine + Glycine <=> ADP + Orthophosphate + Glutathione (R00497, EC 6.3.2.3). Catalysed by glutathione synthase: gshB (CH48_2428).

Cobalamin biosynthesis, anaerobic, uroporphyrinogen III => sirohydrochlorin => cobyrinate a,c-diamide (module M00924, partly present)
1) Uroporphyrinogen III => Precorrin 2. Reaction R03194 (cysG, cobA, CH48_1882), as in step 6 of module M00846.
2) Precorrin 2 => Sirohydrochlorin. Reaction R03947 (cysG, cobA), as in step 7 of module M00846.
3) Sirohydrochlorin => Cobalt-sirohydrochlorin. Sirohydrochlorin + Cobalt ion <=> Cobalt-sirohydrochlorin + 2 H+ (R05807, EC 4.99.1.3). Catalysed by sirohydrochlorin cobaltochelatase: cbiK (CH48_3167).
4) Cobalt-sirohydrochlorin => Cobalt-factor III. Cobalt-sirohydrochlorin + S-Adenosyl-L-methionine <=> Cobalt-factor III + S-Adenosyl-L-homocysteine (R05808, EC 2.1.1.151). Catalysed by precorrin-2/cobalt-factor-2 C20-methyltransferase: cobI (CH48_3168).
5) Cobalt-factor III => Cobalt-precorrin 4. S-Adenosyl-L-methionine + Cobalt-factor III + Reduced acceptor <=> S-Adenosyl-L-homocysteine + Cobalt-precorrin 4 + Acceptor (R11580, EC 2.1.1.272). Catalysed by precorrin-3B C17-methyltransferase / cobalt-factor III methyltransferase: cbiH (CH48_3165).
6) Cobalt-precorrin 4 => Cobalt-precorrin 5A. Cobalt-precorrin 4 + S-Adenosyl-L-methionine <=> Cobalt-precorrin 5A + S-Adenosyl-L-homocysteine (R05810, EC 2.1.1.271). Catalysed by precorrin-4/cobalt-precorrin-4 C11-methyltransferase: cobM (CH48_3163).
7) Cobalt-precorrin 5A => Cobalt-precorrin 5B. Cobalt-precorrin 5A + H2O <=> Cobalt-precorrin 5B + Acetaldehyde (R07772, EC 3.7.1.12). Catalysed by cobalt-precorrin 5A hydrolase: CH48_3164.
8) Cobalt-precorrin 5B => Cobalt-precorrin 6. Cobalt-precorrin 5B + S-Adenosyl-L-methionine <=> Cobalt-precorrin 6 + S-Adenosyl-L-homocysteine (R07773, EC 2.1.1.195). Catalysed by cobalt-precorrin-5B (C1)-methyltransferase: cbiD (CH48_3160).
9) Cobalt-precorrin 6 => Cobalt-dihydro-precorrin 6. Cobalt-precorrin 6 + NADH + H+ <=> Cobalt-dihydro-precorrin 6 + NAD+ (R05812, EC 1.3.1.106). Catalysed by precorrin-6A/cobalt-precorrin-6A reductase: cobK (CH48_3166).
10) Cobalt-dihydro-precorrin 6 => Cobalt-precorrin 7. Cobalt-dihydro-precorrin 6 + S-Adenosyl-L-methionine <=> Cobalt-precorrin 7 + S-Adenosyl-L-homocysteine + CO2 (R07774, EC 2.1.1.196). Catalysed by cobalt-precorrin-6B (C15)-methyltransferase: cbiT (CH48_3162).
11) Cobalt-precorrin 7 => Cobalt-precorrin 8. Cobalt-precorrin 7 + S-Adenosyl-L-methionine <=> Cobalt-precorrin 8 + S-Adenosyl-L-homocysteine (R07775, EC 2.1.1.289). Catalysed by cobalt-precorrin-7 (C5)-methyltransferase: cbiE (CH48_3161).
12) Cobalt-precorrin 8 <=> Cobyrinate (R05814, EC 5.4.99.60). Catalysed by precorrin-8X/cobalt-precorrin-8 methylmutase: cbiC (CH48_3159).
13) Cobyrinate => Cob(II)yrinate a,c diamide. Cobyrinate + 2 L-Glutamine + 2 ATP + 2 H2O <=> Cob(II)yrinate a,c diamide + 2 L-Glutamate + 2 ADP + 2 Orthophosphate (R05815, EC 6.3.5.11). Catalysed by cobyrinic acid a,c-diamide synthase: cobB (CH48_3157).

Pimeloyl-ACP biosynthesis, BioC-BioH pathway, malonyl-ACP => pimeloyl-ACP (module M00572, partly present)
1) Malonyl-[acyl-carrier protein] => Malonyl-[acp] methyl ester. S-Adenosyl-L-methionine + Malonyl-[acyl-carrier protein] <=> S-Adenosyl-L-homocysteine + Malonyl-[acp] methyl ester (R09543, EC 2.1.1.197). Catalysed by malonyl-CoA O-methyltransferase: bioC (CH48_2967).
2) Malonyl-[acp] methyl ester => 3-Ketoglutaryl-[acp] methyl ester. Malonyl-[acp] methyl ester + Malonyl-[acyl-carrier protein] <=> 3-Ketoglutaryl-[acp] methyl ester + CO2 + Acyl-carrier protein (R10115, EC 2.3.1.179, 2.3.1.41). Catalysed by 3-oxoacyl-[acyl-carrier-protein] synthase I: fabB (CH48_367); 3-oxoacyl-[acyl-carrier-protein] synthase II: fabF (CH48_2), CH48_2504, CH48_693, fabF (CH48_78).
3) 3-Ketoglutaryl-[acp] methyl ester => 3-Hydroxyglutaryl-[acp] methyl ester. 3-Ketoglutaryl-[acp] methyl ester + NADPH + H+ <=> 3-Hydroxyglutaryl-[acp] methyl ester + NADP+ (R10116, EC 1.1.1.100). Catalysed by 3-oxoacyl-[acyl-carrier protein] reductase: CH48_2507, CH48_3751, fabG (CH48_4).
4) 3-Hydroxyglutaryl-[acp] methyl ester => Enoylglutaryl-[acp] methyl ester. 3-Hydroxyglutaryl-[acp] methyl ester <=> Enoylglutaryl-[acp] methyl ester + H2O (R10117, EC 4.2.1.59). Catalysed by 3-hydroxyacyl-[acyl-carrier-protein] dehydratase: fabZ (CH48_723).
5) Enoylglutaryl-[acp] methyl ester => Glutaryl-[acp] methyl ester. Reaction R10118. No gene is listed for this step.
6) Glutaryl-[acp] methyl ester => 3-Ketopimeloyl-[acp] methyl ester. Glutaryl-[acp] methyl ester + Malonyl-[acyl-carrier protein] <=> 3-Ketopimeloyl-[acp] methyl ester + CO2 + Acyl-carrier protein (R10119, EC 2.3.1.179, 2.3.1.41). Catalysed by 3-oxoacyl-[acyl-carrier-protein] synthase I: fabB; 3-oxoacyl-[acyl-carrier-protein] synthase II: fabF, CH48_2504, CH48_693.
7) 3-Ketopimeloyl-[acp] methyl ester => 3-Hydroxypimeloyl-[acp] methyl ester. 3-Ketopimeloyl-[acp] methyl ester + NADPH + H+ <=> 3-Hydroxypimeloyl-[acp] methyl ester + NADP+ (R10120, EC 1.1.1.100). Catalysed by 3-oxoacyl-[acyl-carrier protein] reductase: CH48_2507, CH48_3751, fabG.
8) 3-Hydroxypimeloyl-[acp] methyl ester => Enoylpimeloyl-[acp] methyl ester. 3-Hydroxypimeloyl-[acp] methyl ester <=> Enoylpimeloyl-[acp] methyl ester + H2O (R10121, EC 4.2.1.59). Catalysed by 3-hydroxyacyl-[acyl-carrier-protein] dehydratase: fabZ.
9) Enoylpimeloyl-[acp] methyl ester => Pimeloyl-[acyl-carrier protein] methyl ester. Reaction R10122. No gene is listed for this step.
10) Pimeloyl-[acyl-carrier protein] methyl ester => Pimeloyl-[acyl-carrier protein]. Pimeloyl-[acyl-carrier protein] methyl ester + H2O <=> Pimeloyl-[acyl-carrier protein] + Methanol (R09725, EC 3.1.1.85). Catalysed by pimeloyl-[acyl-carrier protein] methyl ester esterase: bioH (CH48_1444).

Cobalamin biosynthesis, aerobic, uroporphyrinogen III => precorrin 2 => cobyrinate a,c-diamide (module M00925, partly present)
1) Uroporphyrinogen III => Precorrin 2. Reaction R03194 (cysG, cobA, CH48_1882), as in step 6 of module M00846.
2) Precorrin 2 => Precorrin 3A. S-Adenosyl-L-methionine + Precorrin 2 <=> S-Adenosyl-L-homocysteine + Precorrin 3A + H+ (R03948, EC 2.1.1.130). Catalysed by precorrin-2/cobalt-factor-2 C20-methyltransferase: cobI.
3) Precorrin 3A => Precorrin 3B. Reaction R05217. No gene is listed for this step.
4) Precorrin 3B => Precorrin 4. S-Adenosyl-L-methionine + Precorrin 3B <=> S-Adenosyl-L-homocysteine + Precorrin 4 (R05180, EC 2.1.1.131). Catalysed by precorrin-3B C17-methyltransferase / cobalt-factor III methyltransferase: cbiH.
5) Precorrin 4 => Precorrin 5. S-Adenosyl-L-methionine + Precorrin 4 <=> S-Adenosyl-L-homocysteine + Precorrin 5 (R05181, EC 2.1.1.133). Catalysed by precorrin-4/cobalt-precorrin-4 C11-methyltransferase: cobM.
6) Precorrin 5 => Precorrin 6X. Reaction R05219. No gene is listed for this step.
7) Precorrin 6X => Precorrin 6Y. Precorrin 6Y + NADP+ <=> Precorrin 6X + NADPH + H+ (R05150, EC 1.3.1.54). Catalysed by precorrin-6A/cobalt-precorrin-6A reductase: cobK.
8) Precorrin 6Y => Precorrin 8X. Reaction R05149. No gene is listed for this step.
9) Precorrin 8X <=> Hydrogenobyrinate (R05177, EC 5.4.99.61). Catalysed by precorrin-8X/cobalt-precorrin-8 methylmutase: cbiC.
10) Hydrogenobyrinate => Hydrogenobyrinate a,c diamide. Hydrogenobyrinate + 2 L-Glutamine + 2 ATP + 2 H2O <=> Hydrogenobyrinate a,c diamide + 2 Orthophosphate + 2 L-Glutamate + 2 ADP (R05224, EC 6.3.5.9). Catalysed by cobyrinic acid a,c-diamide synthase: cobB.
11) Hydrogenobyrinate a,c diamide => Cob(II)yrinate a,c diamide. Reaction R05227. No gene is listed for this step.

Further reactions
Coproporphyrin III => Fe-coproporphyrin III. Fe-coproporphyrin III + 2 H+ <=> Coproporphyrin III + Fe2+ (R11329, EC 4.99.1.9). Catalysed by protoporphyrin/coproporphyrin ferrochelatase: hemH.
D-Fructose 6-phosphate => D-Mannose 6-phosphate. D-Mannose 6-phosphate <=> D-Fructose 6-phosphate (R00772, EC 5.3.1.8). Catalysed by mannose-6-phosphate isomerase: manA (CH48_1564), manA (CH48_3834).
D-Glucose 1-phosphate => UDP-glucose. UTP + D-Glucose 1-phosphate <=> Diphosphate + UDP-glucose (R00289, EC 2.7.7.9). Catalysed by UTP--glucose-1-phosphate uridylyltransferase: galU (CH48_3096), galU (CH48_3097).
UDP-glucose => UDP-glucuronate. UDP-glucose + H2O + 2 NAD+ <=> UDP-glucuronate + 2 NADH + 2 H+ (R00286, EC 1.1.1.22). Catalysed by UDPglucose 6-dehydrogenase: CH48_3934.
Thiamin monophosphate => Thiamine. Thiamin monophosphate + H2O <=> Thiamine + Orthophosphate (R02135, EC 3.1.3.1). Catalysed by alkaline phosphatase: CH48_3752.
8-Amino-7-(carboxyamino)nonanoate => Dethiobiotin. 8-Amino-7-(carboxyamino)nonanoate + ATP <=> Dethiobiotin + ADP + Orthophosphate (R12934, EC 6.3.3.3). Catalysed by dethiobiotin synthetase: bioD.
Chorismate => 4-Amino-4-deoxychorismate. Chorismate + L-Glutamine <=> 4-Amino-4-deoxychorismate + L-Glutamate (R01716, EC 2.6.1.85). Catalysed by para-aminobenzoate synthetase component II: CH48_1400; para-aminobenzoate synthetase component I: pabB (CH48_4041).
4-Amino-4-deoxychorismate => 4-Aminobenzoate. 4-Amino-4-deoxychorismate <=> 4-Aminobenzoate + Pyruvate (R05553, EC 4.1.3.38). Catalysed by 4-amino-4-deoxychorismate lyase: pabC (CH48_1).
Phylloquinone => Phylloquinol. Phylloquinone + NADH + H+ <=> Phylloquinol + NAD+ (R03816, EC 1.6.5.2). Catalysed by NAD(P)H dehydrogenase (quinone): wrbA (CH48_3363); NAD(P)H dehydrogenase (quinone): CH48_4087.
Heme => Heme O. Heme + H2O + trans,trans-Farnesyl diphosphate <=> Heme O + Diphosphate (R07411, EC 2.5.1.141). Catalysed by heme o synthase: cyoE (CH48_2691).
GTP => 7,8-Dihydroneopterin 3'-triphosphate. GTP + H2O <=> 7,8-Dihydroneopterin 3'-triphosphate + Formate (R00424, EC 3.5.4.16). Catalysed by GTP cyclohydrolase IA: folE.
7,8-Dihydroneopterin 3'-triphosphate => 6-Pyruvoyltetrahydropterin. 7,8-Dihydroneopterin 3'-triphosphate <=> 6-Pyruvoyltetrahydropterin + Triphosphate (R04286, EC 4.2.3.12). Catalysed by 6-pyruvoyltetrahydropterin/6-carboxytetrahydropterin synthase: queD (CH48_2463).
4-Methyl-5-(2-phosphooxyethyl)thiazole + 4-Amino-5-hydroxymethyl-2-methylpyrimidine diphosphate => Thiamin monophosphate. 4-Amino-5-hydroxymethyl-2-methylpyrimidine diphosphate + 4-Methyl-5-(2-phosphooxyethyl)thiazole <=> Diphosphate + Thiamin monophosphate (R03223, EC 2.5.1.3). Catalysed by thiamine-phosphate pyrophosphorylase: thiE.
Menaquinone => Menaquinol. Menaquinone + H+ + NADH <=> Menaquinol + NAD+ (R02964, EC 1.6.5.2). Catalysed by NAD(P)H dehydrogenase (quinone): wrbA; NAD(P)H dehydrogenase (quinone): CH48_4087.
NAD+ => NADP+. ATP + NAD+ <=> ADP + NADP+ (R00104, EC 2.7.1.23). Catalysed by NAD+ kinase: CH48_610.
6-Hydroxymethyl-7,8-dihydropterin diphosphate => N-[(7,8-Dihydropterin-6-yl)methyl]-4-(beta-D-ribofuranosyl)aniline 5'-phosphate. 6-Hydroxymethyl-7,8-dihydropterin diphosphate + 4-(beta-D-Ribofuranosyl)aniline 5'-phosphate <=> N-[(7,8-Dihydropterin-6-yl)methyl]-4-(beta-D-ribofuranosyl)aniline 5'-phosphate + Diphosphate (R10339, EC 2.5.1.105). Catalysed by 7,8-dihydropterin-6-yl-methyl-4-(beta-D-ribofuranosyl)aminobenzene 5'-phosphate synthase: CH48_1736.
Dihydrofolate <=> Folate. Dihydrofolate + NAD+ <=> Folate + NADH + H+ (R02235, EC 1.5.1.3). Catalysed by dihydrofolate reductase: folA.
Folate => Tetrahydrofolate. Tetrahydrofolate + 2 NAD+ <=> Folate + 2 NADH + 2 H+ (R00937, EC 1.5.1.3). Catalysed by dihydrofolate reductase: folA.
Tetrahydrofolate <=> THF-L-glutamate. ATP + Tetrahydrofolate + L-Glutamate <=> ADP + Orthophosphate + THF-L-glutamate (R00942, EC 6.3.2.17). Catalysed by dihydrofolate synthase / folylpolyglutamate synthase: folC.
Folate => Tetrahydrofolate. Tetrahydrofolate + 2 NADP+ <=> Folate + 2 NADPH + 2 H+ (R00940, EC 1.5.1.3). Catalysed by dihydrofolate reductase: folA.
Dihydrofolate <=> Folate. Dihydrofolate + NADP+ <=> Folate + NADPH + H+ (R02236, EC 1.5.1.3). Catalysed by dihydrofolate reductase: folA.
4-Amino-5-hydroxymethyl-2-methylpyrimidine => 4-Amino-2-methyl-5-(phosphooxymethyl)pyrimidine. ATP + 4-Amino-5-hydroxymethyl-2-methylpyrimidine <=> ADP + 4-Amino-2-methyl-5-(phosphooxymethyl)pyrimidine (R03471, EC 2.7.1.49). Catalysed by hydroxymethylpyrimidine/phosphomethylpyrimidine kinase: thiD.
5-(2-Hydroxyethyl)-4-methylthiazole => 4-Methyl-5-(2-phosphooxyethyl)thiazole. ATP + 5-(2-Hydroxyethyl)-4-methylthiazole <=> ADP + 4-Methyl-5-(2-phosphooxyethyl)thiazole (R04448, EC 2.7.1.50). Catalysed by hydroxyethylthiazole kinase: thiM (CH48_2366).
Enzyme N6-(dihydrolipoyl)lysine <=> Enzyme N6-(lipoyl)lysine. Enzyme N6-(dihydrolipoyl)lysine + NAD+ <=> Enzyme N6-(lipoyl)lysine + NADH + H+ (R07618, EC 1.8.1.4). Catalysed by dihydrolipoyl dehydrogenase: CH48_1810, lpdA (CH48_906).
Pyridoxal <=> Pyridoxal phosphate. ATP + Pyridoxal <=> ADP + Pyridoxal phosphate (R00174, EC 2.7.1.35). Catalysed by pyridoxine kinase: CH48_3689.
L-Methionine => S-Adenosyl-L-methionine. Orthophosphate + Diphosphate + S-Adenosyl-L-methionine <=> ATP + L-Methionine + H2O (R00177, EC 2.5.1.6). Catalysed by S-adenosylmethionine synthetase: metK (CH48_2435).
Nicotinamide => Nicotinate. Nicotinamide + H2O <=> Nicotinate + Ammonia (R01268, EC 3.5.1.19). Catalysed by nicotinamidase/pyrazinamidase: CH48_3951.
Nicotinate => Nicotinate D-ribonucleotide. Nicotinate D-ribonucleotide + Diphosphate + ADP + Orthophosphate <=> Nicotinate + 5-Phospho-alpha-D-ribose 1-diphosphate + ATP + H2O + H+ (R01724, EC 6.3.4.21). Catalysed by nicotinate phosphoribosyltransferase: pncB (CH48_89).
Cob(I)alamin => Cobamide coenzyme. ATP + Cob(I)alamin <=> Triphosphate + Cobamide coenzyme (R01492, EC 2.5.1.17). Catalysed by cob(I)alamin adenosyltransferase: cobO.
Pyridoxine <=> Pyridoxine phosphate. ATP + Pyridoxine <=> ADP + Pyridoxine phosphate (R01909, EC 2.7.1.35). Catalysed by pyridoxine kinase: CH48_3689.
L-Cysteine => [Enzyme]-S-sulfanylcysteine. [Enzyme]-cysteine + L-Cysteine <=> [Enzyme]-S-sulfanylcysteine + L-Alanine (R07460, EC 2.8.1.7). Catalysed by cysteine desulfurase: iscS (CH48_555).
Octanoic acid => [Lipoyl-carrier protein E2]-N6-octanoyl-L-lysine. ATP + Octanoic acid + Lipoyl-carrier protein E2 <=> [Lipoyl-carrier protein E2]-N6-octanoyl-L-lysine + AMP + Diphosphate (R12429, EC 6.3.1.20). Catalysed by lipoate---protein ligase: lplA (CH48_3637).
7,8-Dihydrobiopterin => Tetrahydrobiopterin. Tetrahydrobiopterin + NADP+ <=> 7,8-Dihydrobiopterin + NADPH + H+ (R11765, EC 1.5.1.3). Catalysed by dihydrofolate reductase: folA.
THF-polyglutamate <=> THF-polyglutamate. ATP + THF-polyglutamate(n) + L-Glutamate <=> ADP + Orthophosphate + THF-polyglutamate(n+1) (R04241, EC 6.3.2.17). Catalysed by dihydrofolate synthase / folylpolyglutamate synthase: folC.

Other genes on the map
CH48_1140: hypothetical protein [K24843]

Modules complete in this genome
Riboflavin biosynthesis, plants and bacteria, GTP => riboflavin/FMN/FAD (M00125)
Tetrahydrofolate biosynthesis, GTP => THF (M00126)
Thiamine biosynthesis, prokaryotes, AIR (+ DXP/tyrosine) => TMP/TPP (M00127)
Adenine ribonucleotide biosynthesis, IMP => ADP,ATP (M00049)
De novo pyrimidine biosynthesis, glutamine (+ PRPP) => UMP (M00051)
Pyrimidine ribonucleotide biosynthesis, UMP => UDP/UTP,CDP/CTP (M00052)
C1-unit interconversion, prokaryotes (M00140)
NAD biosynthesis, aspartate => quinolinate => NAD (M00115)
Menaquinone biosynthesis, chorismate (+ polyprenyl-PP) => menaquinol (M00116)
Ubiquinone biosynthesis, prokaryotes, chorismate (+ polyprenyl-PP) => ubiquinol (M00117)
Glutathione biosynthesis, glutamate => glutathione (M00118)
Pantothenate biosynthesis, valine/L-aspartate => pantothenate (M00119)
Coenzyme A biosynthesis, pantothenate => CoA (M00120)
Heme biosynthesis, plants and bacteria, glutamate => heme (M00121)
Cobalamin biosynthesis, cobyrinate a,c-diamide => cobalamin (M00122)
Biotin biosynthesis, pimeloyl-ACP/CoA => biotin (M00123)
Pyridoxal phosphate biosynthesis, erythrose-4P => pyridoxal-P (M00124)
Siroheme biosynthesis, glutamyl-tRNA => siroheme (M00846)
Lipoic acid biosynthesis, plants and bacteria, octanoyl-ACP => dihydrolipoyl-E2/H (M00881)
Molybdenum cofactor biosynthesis, GTP => molybdenum cofactor (M00880)
Ubiquinone biosynthesis, O2-independent, prokaryotes, chorismate (+ polyprenyl-PP) => ubiquinol (M00989)
